VYCS01-draft (chinnyy/Gapseq_sponge_MAGs): methyl tert-butyl ether degradation
Organism: an organism or community that the file does not name
21 reactions and 4 genes.

1. Acetyl-CoA:acetyl-CoA C-acetyltransferase (rxn00178_c0), EC 2.3.1.16, 2.3.1.9
   2 Acetyl-CoA <=> CoA + Acetoacetyl-CoA  (cytosol)
   Genes: contig_1_602206_603249 or contig_1_602161_602661

2. (S)-3-Hydroxybutanoyl-CoA:NAD+ oxidoreductase (rxn01451_c0), EC 1.1.1.35
   NAD + (S)-3-Hydroxybutyryl-CoA <=> H+ + NADH + Acetoacetyl-CoA  (cytosol)
   Genes: contig_1_990876_989896

3. butanoyl-CoA:acetyl-CoA C-butanoyltransferase (rxn00874_c0), EC 2.3.1.16
   Acetyl-CoA + Butyryl-CoA <=> CoA + 3-Oxohexanoyl-CoA  (cytosol)
   Genes: contig_1_602206_603249 or contig_1_602161_602661

4. (S)-Hydroxyhexanoyl-CoA:NAD+ oxidoreductase (rxn03249_c0), EC 1.1.1.35
   NAD + (S)-Hydroxyhexanoyl-CoA <=> H+ + NADH + 3-Oxohexanoyl-CoA  (cytosol)
   Genes: contig_1_990876_989896

5. (S)-3-Hydroxyhexadecanoyl-CoA:NAD+ oxidoreductase (rxn03239_c0), EC 1.1.1.35
   NAD + (S)-3-Hydroxyhexadecanoyl-CoA <=> H+ + NADH + 3-Oxopalmitoyl-CoA  (cytosol)
   Genes: contig_1_990876_989896

6. (S)-3-Hydroxydodecanoyl-CoA:NAD+ oxidoreductase (rxn03242_c0), EC 1.1.1.35
   NAD + (S)-3-Hydroxydodecanoyl-CoA <=> H+ + NADH + 3-Oxododecanoyl-CoA  (cytosol)
   Genes: contig_1_990876_989896

7. (S)-Hydroxydecanoyl-CoA:NAD+ oxidoreductase (rxn03244_c0), EC 1.1.1.35
   NAD + (S)-Hydroxydecanoyl-CoA <=> H+ + NADH + 3-Oxodecanoyl-CoA  (cytosol)
   Genes: contig_1_990876_989896

8. (S)-Hydroxyoctanoyl-CoA:NAD+ oxidoreductase (rxn03246_c0), EC 1.1.1.35
   NAD + (S)-Hydroxyoctanoyl-CoA <=> H+ + NADH + 3-Oxooctanoyl-CoA  (cytosol)
   Genes: contig_1_990876_989896

9. 3alpha,7alpha,24-trihydroxy-5beta-cholestanoyl-CoA:NAD+ oxidoreductase (rxn03287_c0), EC 1.1.1.35
   NAD + 3alpha,7alpha,24-Trihydroxy-5beta-cholestanoyl-CoA <=> H+ + NADH + 3alpha,7alpha-Dihydroxy-5beta-24-oxocholestanoyl-CoA  (cytosol)
   Genes: contig_1_990876_989896

10. 3alpha,7alpha,12alpha,24-tetrahydroxy-5beta-cholestanoyl-CoA:NAD+ oxidoreductase (rxn03289_c0), EC 1.1.1.35
   NAD + 3alpha,7alpha,12alpha,24-Tetrahydroxy-5beta-cholestanoyl-CoA <=> H+ + NADH + 3alpha,7alpha,12alpha-Trihydroxy-5beta-24-oxocholestanoyl-CoA  (cytosol)
   Genes: contig_1_990876_989896

11. 3alpha,7alpha,12alpha,24-tetrahydroxy-5beta-cholestanoyl-CoA:NAD+ oxidoreductase (rxn15495_c0), EC 1.1.1.35
   NAD + (24R,25R)-3alpha,7alpha,12alpha,24-Tetrahydroxy-5beta-cholestan-26- oyl-CoA <=> H+ + NADH + 3alpha,7alpha,12alpha-Trihydroxy-5beta-24-oxocholestanoyl-CoA  (cytosol)
   Genes: contig_1_990876_989896

12. (3S)-3-Hydroxyacyl-CoA:NAD+ oxidoreductase (rxn03860_c0), EC 1.1.1.35
   NAD + (Hydroxymethylphenyl)succinyl-CoA <=> H+ + NADH + Benzoylsuccinyl-CoA  (cytosol)
   Genes: contig_1_990876_989896

13. (S)-3-hydroxyacyl-CoA:NAD+ oxidoreductase (rxn04750_c0), EC 1.1.1.35
   H+ + NADH + 3-Oxoadipyl-CoA => NAD + (3S)-3-Hydroxyadipyl-CoA  (cytosol)
   Genes: contig_1_990876_989896

14. (3S)-3-Hydroxyacyl-CoA:NAD+ oxidoreductase (rxn06037_c0), EC 1.1.1.35
   NAD + (S)-3-Hydroxyacyl-CoA <=> H+ + NADH + 3-Oxoacyl-CoA  (cytosol)
   Genes: contig_1_990876_989896

15. (S)-3-Hydroxytetradecanoyl-CoA:NAD+ oxidoreductase (rxn06777_c0), EC 1.1.1.35
   H+ + NADH + 3-Oxotetradecanoyl-CoA => NAD + (S)-3-Hydroxytetradecanoyl-CoA  (cytosol)
   Genes: contig_1_990876_989896

16. rxn07680 (rxn07680_c0), EC 1.1.1.35
   NAD + 3-Hydroxy-OPC8-CoA <=> H+ + NADH + 3-Oxo-OPC8-CoA  (cytosol)
   Genes: contig_1_990876_989896

17. rxn07684 (rxn07684_c0), EC 1.1.1.35
   NAD + 3-Hydroxy-OPC6-CoA <=> H+ + NADH + 3-Oxo-OPC6-CoA  (cytosol)
   Genes: contig_1_990876_989896

18. rxn07688 (rxn07688_c0), EC 1.1.1.35
   NAD + 3-Hydroxy-OPC4-CoA <=> H+ + NADH + 3-Oxo-OPC4-CoA  (cytosol)
   Genes: contig_1_990876_989896

19. 3-hydroxy-5-methylhex-4-enoyl-CoA:NAD+ oxidoreductase (rxn07883_c0), EC 1.1.1.35
   NAD + 3-Hydroxy-5-methylhex-4-enoyl-CoA <=> H+ + NADH + 5-Methyl-3-oxo-4-hexenoyl-CoA  (cytosol)
   Genes: contig_1_990876_989896

20. 3-hydroxyacyl-CoA dehydrogenase (3-oxooctadecanoyl-CoA) (rxn08700_c0), EC 1.1.1.35
   NAD + (S)-3-Hydroxyoctadecanoyl-CoA => H+ + NADH + 3-Oxostearoyl-CoA  (cytosol)
   Genes: contig_1_990876_989896

21. 3-Hydroxy-2-methylpropanoate:NAD+ oxidoreductase (rxn15510_c0), EC 1.1.1.35
   NAD + (2R)-3-hydroxy-2-methylpropanoate <=> H+ + NADH + (2S)-2-methyl-3-oxopropanoate  (cytosol)
   Genes: contig_1_990876_989896 or contig_1_943239_942952